AGORA2 Staphylococcus aureus subsp aureus CIG547: Glycolysis/gluconeogenesis
Organism: Staphylococcus aureus subsp aureus CIG547
32 reactions and 31 genes.

- H2O + Salicin 6-phosphate => 2-(Hydroxymethyl)phenol + D-Glucose 6-phosphate in the cytosol. 6-phospho-beta-glucosidase (EC 3.2.1.86), encoded by DH50_RS08430.
- D-Glucose 6-phosphate <=> beta-D-glucose 6-phosphate in the cytosol. alpha-D-Glucose 6-phosphate ketol-isomerase (EC 5.3.1.9), encoded by DH50_RS11935.
- beta-D-glucose 6-phosphate <=> D-Fructose 6-phosphate in the cytosol. beta-D-Glucose 6-phosphate ketol-isomerase (EC 5.3.1.9), encoded by DH50_RS11935.
- ATP + D-Fructose 6-phosphate => ADP + D-Fructose 1,6-bisphosphate + H+ in the cytosol. Phosphofructokinase (EC 2.7.1.11), encoded by 931442.3.2321_22.peg.
- D-Fructose 1,6-bisphosphate <=> Dihydroxyacetone phosphate + Glyceraldehyde 3-phosphate in the cytosol. Fructose-Bisphosphate Aldolase (EC 4.1.2.13), encoded by 931442.3.2668_5.peg or 931442.3.439_4.peg.
- Dihydroxyacetone phosphate <=> Glyceraldehyde 3-phosphate in the cytosol. Triose-Phosphate Isomerase (EC 5.3.1.1), encoded by 931442.3.1448_45.peg.
- Glyceraldehyde 3-phosphate + NAD+ + phosphate <=> 3-Phospho-D-glyceroyl phosphate + H+ + NADH in the cytosol. Glyceraldehyde-3-Phosphate Dehydrogenase (EC 1.2.1.12, 1.2.1.59), no gene assigned.
- 3-Phospho-D-glyceroyl phosphate + H2O => 3-Phospho-D-glycerate + H+ + phosphate in the cytosol. Acylphosphatase (EC 3.6.1.7), encoded by DH50_RS14090.
- 3-Phospho-D-glycerate + ATP <=> 3-Phospho-D-glyceroyl phosphate + ADP in the cytosol. Phosphoglycerate Kinase (EC 2.7.2.3), encoded by 931442.3.1447_30.peg.
- D-Glycerate 2-phosphate <=> 3-Phospho-D-glycerate in the cytosol. Phosphoglycerate Mutase (EC 5.4.2.1, 5.4.2.11, 5.4.2.12), encoded by 931442.3.1449_34.peg or 931442.3.253_33.peg.
- D-Fructose 1,6-bisphosphate + H2O => D-Fructose 6-phosphate + phosphate in the cytosol. Fructose-Bisphosphatase (EC 3.1.3.11), encoded by 931442.3.350_9.peg.
- D-Glucose 6-phosphate <=> D-Fructose 6-phosphate in the cytosol. Glucose-6-Phosphate Isomerase (EC 5.3.1.9), encoded by 931442.3.1566_27.peg.
- D-Glucose 1-phosphate <=> D-Glucose 6-phosphate in the cytosol. Phosphoglucomutase (EC 5.4.2.2, 5.4.2.5, 5.4.2.8), no gene assigned.
- H2O + Salicin 6-phosphate => 2-(Hydroxymethyl)phenol + beta-D-glucose 6-phosphate in the cytosol. Salicin 6 phosphate glucohydrolase (EC 3.2.1.86), encoded by DH50_RS08430.
- Arbutin 6-phosphate + H2O => D-Glucose 6-phosphate + Hydroquinone in the cytosol. Arbutin 6-phosphate glucohydrolase (EC 3.2.1.86), encoded by DH50_RS08430.
- Arbutin 6-phosphate + H2O => beta-D-glucose 6-phosphate + Hydroquinone in the cytosol. Arbutin 6-phosphate glucohydrolase (EC 3.2.1.86), encoded by DH50_RS08430.
- Ethanol + NAD+ <=> Acetaldehyde + H+ + NADH in the cytosol. alcohol dehydrogenase (ethanol) (EC 1.1.1.1, 1.1.1.71), encoded by DH50_RS07905 or DH50_RS10525.
- Acetaldehyde + H2O + NAD+ => Acetate + 2 H+ + NADH in the cytosol. Aldehyde Dehydrogenase (Acetaldehyde, NAD) (EC 1.2.1.3, 1.2.1.5), encoded by DH50_RS17485 or DH50_RS16860.
- Acetate + ATP + CoA => Acetyl-CoA + AMP + Diphosphate in the cytosol. Acetyl Coenzyme A Synthetase (EC 6.2.1.1), encoded by DH50_RS15745.
- S-Acetyldihydrolipoamide + CoA <=> Acetyl-CoA + dihydrolipoamide in the cytosol. pyruvate dehydrogenase (dihydrolipoamide) reversible (EC 2.3.1.12), encoded by DH50_RS12565.
- dihydrolipoamide + NAD+ => H+ + lipoamide + NADH in the cytosol. pyruvate dehydrogenase (dihydrolipoamide dehydrogenase) (EC 1.8.1.4), encoded by DH50_RS14655 or DH50_RS12570 or DH50_RS10430.
- Acetaldehyde + Thiamine diphosphate <=> Hydroxy ethyl Thiamin diphosphate in the cytosol. Thiamin diphosphate carboxylase, encoded by DH50_RS08085.
- D-Glyceraldehyde + H2O + NAD+ => D-glycerate + 2 H+ + NADH in the cytosol. aldehyde dehydrogenase D glyceraldehyde NAD, encoded by DH50_RS17485 or DH50_RS16860.
- 6-Phospho-beta-D-glucosyl-(1,4)-D-glucose + H2O => D-Glucose 6-phosphate + D-glucose in the cytosol. 6-phospho-beta-glucosidase (EC 3.2.1.86), encoded by DH50_RS08430.
- beta D-glucose <=> D-glucose in the cytosol. aldose 1-epimerase (glucose), reversible (EC 5.1.3.3), encoded by DH50_RS05155.
- ATP + D-glucose => ADP + D-Glucose 6-phosphate + H+ in the cytosol. Hexokinase (D-Glucose:ATP) (EC 2.7.1.1, 2.7.1.2), encoded by DH50_RS14795.
- D-Glycerate 2-phosphate <=> H2O + Phosphoenolpyruvate in the cytosol. Enolase (EC 4.2.1.11), encoded by 931442.3.1450_3.peg.
- ADP + H+ + Phosphoenolpyruvate => ATP + Pyruvate in the cytosol. Pyruvate Kinase (EC 2.7.1.40), encoded by 931442.3.2320_36.peg.
- L-lactate + NAD+ <=> H+ + NADH + Pyruvate in the cytosol. L-Lactate Dehydrogenase (EC 1.1.1.27), encoded by DH50_RS06415 or DH50_RS08305.
- ATP + D-Fructose 1-phosphate => ADP + D-Fructose 1,6-bisphosphate + H+ in the cytosol. fructose-1-phosphate kinase (EC 2.7.1.56), encoded by DH50_RS04475 and DH50_RS10975.
- ATP + beta D-glucose => ADP + beta-D-glucose 6-phosphate + H+ in the cytosol. ATPD-glucose 6-phosphotransferase (EC 2.7.1.1), encoded by DH50_RS14795.
- ATP + D-Tagatose 6-phosphate => ADP + H+ + D-Tagatose 1,6-biphosphate in the cytosol. Phosphofructokinase (EC 2.7.1.11), encoded by (DH50_RS10975 and DH50_RS04475) or DH50_RS15570.

Genes: DH50_RS08430, DH50_RS15745, DH50_RS14090, DH50_RS07905, DH50_RS10525, DH50_RS17485, DH50_RS16860, 931442.3.1450_3.peg, 931442.3.2668_5.peg, 931442.3.439_4.peg, 931442.3.350_9.peg, DH50_RS04475, DH50_RS10975, DH50_RS11935, DH50_RS05155, DH50_RS14795, DH50_RS06415, DH50_RS08305, DH50_RS12565, DH50_RS14655, DH50_RS12570, DH50_RS10430, 931442.3.2321_22.peg, DH50_RS15570, 931442.3.1566_27.peg, 931442.3.1447_30.peg, 931442.3.1449_34.peg, 931442.3.253_33.peg, 931442.3.2320_36.peg, DH50_RS08085, 931442.3.1448_45.peg